Valine, leucine, and isoleucine metabolism in Escherichia coli str. K-12 substr. MG1655
Subsystem of iML1515_trimmed_glc (PhysiCelldFBA/dfba_sbml_models), a genome-scale metabolic model of Escherichia coli str. K-12 substr. MG1655. It holds 16 reactions and 16 genes.
The model file names no subsystems; reactions are grouped by the subsystem or pathway that their identifiers have in BiGG, VMH, KEGG or MetaCyc, so a group may be only a fragment of its pathway.

1. L-threonine deaminase (THRD_L), EC 4.3.1.19
   L-Threonine -> 2-Oxobutanoate + Ammonium  (cytosol)
   Genes: ilvA or tdcB
   Rhea 22108, 22111; KEGG R00996; MetaNetX MNXR104714

2. 2-aceto-2-hydroxybutanoate synthase (ACHBS), EC 2.2.1.6
   2-Oxobutanoate + H+ + Pyruvate -> (S)-2-Aceto-2-hydroxybutanoate + CO2  (cytosol)
   Genes: (ilvN and ilvB) or (ilvI and ilvH)
   Rhea 27657, 27655; KEGG R08648; MetaNetX MNXR95260

3. Ketol-acid reductoisomerase (2-Acetolactate) (KARA2), EC 1.1.1.86
   (S)-2-Aceto-2-hydroxybutanoate + H+ + Nicotinamide adenine dinucleotide phosphate - reduced -> (R)-2,3-Dihydroxy-3-methylpentanoate + Nicotinamide adenine dinucleotide phosphate  (cytosol)
   Genes: ilvC
   Rhea 13496, 13494; MetaNetX MNXR100902

4. Dihydroxy-acid dehydratase (2,3-dihydroxy-3-methylpentanoate) (DHAD2), EC 4.2.1.9
   (R)-2,3-Dihydroxy-3-methylpentanoate -> (S)-3-Methyl-2-oxopentanoate + H2O  (cytosol)
   Genes: ilvD
   Rhea 27694, 27696; KEGG R05070; MetaNetX MNXR97359

5. Isoleucine transaminase (ILETA), EC 2.6.1.42
   (S)-3-Methyl-2-oxopentanoate + L-Glutamate -> 2-Oxoglutarate + L-Isoleucine  (cytosol)
   Genes: ilvE
   Rhea 24803, 24802; KEGG R02199; MetaNetX MNXR96228

6. Valine transaminase (VALTA), EC 2.6.1.42, 2.6.1.6
   2-Oxoglutarate + L-Valine <-> 3-Methyl-2-oxobutanoate + L-Glutamate  (cytosol)
   Genes: ilvE
   Rhea 24813, 24816; KEGG R01214; MetaNetX MNXR96230

7. 2-isopropylmalate synthase (IPPS), EC 2.3.3.13
   3-Methyl-2-oxobutanoate + Acetyl-CoA + H2O -> 3-Carboxy-3-hydroxy-4-methylpentanoate + Coenzyme A + H+  (cytosol)
   Genes: leuA
   Rhea 21527, 21525; KEGG R01213; MetaNetX MNXR100879

8. 2-isopropylmalate hydratase (IPPMIb), EC 4.2.1.33
   3-Carboxy-3-hydroxy-4-methylpentanoate -> 2-Isopropylmaleate + H2O  (cytosol)
   Genes: leuD and leuC
   Rhea 16293, 16295; KEGG R03968; MetaNetX MNXR100826

9. 3-isopropylmalate dehydratase (IPPMIa), EC 4.2.1.33
   2-Isopropylmaleate + H2O -> 3-Carboxy-2-hydroxy-4-methylpentanoate  (cytosol)
   Genes: leuD and leuC
   Rhea 10679, 10677; KEGG R04001; MetaNetX MNXR100827

10. 3-isopropylmalate dehydrogenase (IPMD), EC 1.1.1.85
   3-Carboxy-2-hydroxy-4-methylpentanoate + Nicotinamide adenine dinucleotide -> 3-Carboxy-4-methyl-2-oxopentanoate + H+ + Nicotinamide adenine dinucleotide - reduced  (cytosol)
   Genes: leuB or dmlA
   Rhea 10894, 10893; KEGG R04426; MetaNetX MNXR100878

11. 2-Oxo-4-methyl-3-carboxypentanoate decarboxylation (OMCDC), EC 1.1.1.85
   3-Carboxy-4-methyl-2-oxopentanoate + H+ -> 4-Methyl-2-oxopentanoate + CO2  (cytosol)
   Genes: none (spontaneous)
   Rhea 25078, 25080; KEGG R01652; MetaNetX MNXR102180

12. Leucine transaminase (irreversible) (LEUTAi), EC 2.6.1.42, 2.6.1.6, 2.6.1.67
   4-Methyl-2-oxopentanoate + L-Glutamate -> 2-Oxoglutarate + L-Leucine  (cytosol)
   Genes: ilvE or tyrB
   Rhea 18323, 18324; KEGG R01090; MetaNetX MNXR96229

13. Valine-pyruvate aminotransferase (VPAMTr), EC 2.6.1.66
   3-Methyl-2-oxobutanoate + L-Alanine <-> Pyruvate + L-Valine  (cytosol)
   Genes: avtA
   Rhea 22915, 22914; KEGG R01215; MetaNetX MNXR105217

14. Acetolactate synthase (ACLS), EC 2.2.1.6
   H+ + 2 Pyruvate -> (S)-2-Acetolactate + CO2  (cytosol)
   Genes: (ilvI and ilvH) or (ilvN and ilvB)
   Rhea 25252, 25251; KEGG R00226; MetaNetX MNXR95271

15. Ketol-acid reductoisomerase (2,3-dihydroxy-3-methylbutanoate) (KARA1), EC 1.1.1.86, 1.1.1.383
   (S)-2-Acetolactate + H+ + Nicotinamide adenine dinucleotide phosphate - reduced -> (R)-2,3-Dihydroxy-3-methylbutanoate + Nicotinamide adenine dinucleotide phosphate  (cytosol)
   Genes: ilvC
   Rhea 22070, 22068; KEGG R04439; MetaNetX MNXR97523

16. Dihydroxy-acid dehydratase (2,3-dihydroxy-3-methylbutanoate) (DHAD1), EC 4.2.1.9
   (R)-2,3-Dihydroxy-3-methylbutanoate -> 3-Methyl-2-oxobutanoate + H2O  (cytosol)
   Genes: ilvD
   Rhea 24810, 24811; KEGG R04441; MetaNetX MNXR97358

Genes: ilvE, leuD, leuC, ilvN, ilvB, ilvI, ilvH, ilvD, tyrB, leuB, dmlA, ilvC, leuA, ilvA, tdcB, avtA